Cardiolipin Biosynthesis CL(i-12:0/a-13:0/i-13:0/i-15:0)[rac] (SMP0357006)

Organism: Homo sapiens
Category: Metabolite Pathway / Metabolic

Description:
Cardiolipin (CL) is an important component of the inner mitochondrial membrane where it constitutes about 20% of the total lipid composition. It is essential for the optimal function of numerous enzymes that are involved in mitochondrial energy metabolism (Wikipedia). Cardiolipin biosynthesis occurs mainly in the mitochondria, but there also exists an alternative synthesis route for CDP-diacylglycerol that takes place in the endoplasmic reticulum. This second route may supplement this pathway. All membrane-localized enzymes are coloured dark green in the image. First, dihydroxyacetone phosphate (or glycerone phosphate) from glycolysis is used by the cytosolic enzyme glycerol-3-phosphate dehydrogenase [NAD(+)] to synthesize sn-glycerol 3-phosphate. Second, the mitochondrial outer membrane enzyme glycerol-3-phosphate acyltransferase esterifies an acyl-group to the sn-1 position of sn-glycerol 3-phosphate to form 1-acyl-sn-glycerol 3-phosphate (lysophosphatidic acid or LPA). Third, the enzyme 1-acyl-sn-glycerol-3-phosphate acyltransferase converts LPA into phosphatidic acid (PA or 1,2-diacyl-sn-glycerol 3-phosphate) by esterifying an acyl-group to the sn-2 position of the glycerol backbone. PA is then transferred to the inner mitochondrial membrane to continue cardiolipin synthesis. Fourth, magnesium-dependent phosphatidate cytidylyltransferase catalyzes the conversion of PA into CDP-diacylglycerol. Fifth, CDP-diacylglycerol--glycerol-3-phosphate 3-phosphatidyltransferase synthesizes phosphatidylglycerophosphate (PGP). Sixth, phosphatidylglycerophosphatase and protein-tyrosine phosphatase dephosphorylates PGP to form phosphatidylglycerol (PG). Last, cardiolipin synthase catalyzes the synthesis of cardiolipin by transferring a phosphatidyl group from a second CDP-diacylglycerol to PG. It requires a divalent metal cation cofactor.

Proteins:
Glycerol-3-phosphate dehydrogenase [NAD(+)], cytoplasmic (GPD1, P21695); 1-Acyl-sn-glycerol-3-phosphate acyltransferase epsilon (AGPAT5, Q9NUQ2); Phosphatidate cytidylyltransferase 2 (CDS2, O95674); CDP-diacylglycerol--glycerol-3-phosphate 3-phosphatidyltransferase, mitochondrial (PGS1, Q32NB8); Phosphatidylglycerophosphatase and protein-tyrosine phosphatase 1 (PTPMT1, Q8WUK0); Cardiolipin synthase (CRLS1, Q9UJA2); Glycerol-3-phosphate acyltransferase

Genes in the diagram:
GPAM

Metabolites:
Anteisotridecanoyl-CoA; CDP-DG(i-12:0/a-13:0); CDP-DG(i-13:0/i-15:0); Coenzyme A; Cytidine monophosphate; Cytidine triphosphate; Dihydroxyacetone phosphate; Glycerol 3-phosphate; Hydrogen Ion; Isododecanoyl-CoA; LysoPA(i-12:0/0:0); NAD; NADH; PA(i-12:0/a-13:0); PG(16:0/16:0); PGP(i-12:0/a-13:0); Phosphate; Pyrophosphate; Water

Reactions among these elements:
1. Dihydroxyacetone phosphate + NADH => Glycerol 3-phosphate + NAD; catalyst: Glycerol-3-phosphate dehydrogenase [NAD(+)], cytoplasmic (GPD1)
2. Isododecanoyl-CoA + Glycerol 3-phosphate => Coenzyme A + LysoPA(i-12:0/0:0); catalyst: Glycerol-3-phosphate acyltransferase (GPAM)
3. LysoPA(i-12:0/0:0) + Anteisotridecanoyl-CoA => PA(i-12:0/a-13:0) + Coenzyme A; catalyst: 1-Acyl-sn-glycerol-3-phosphate acyltransferase epsilon (AGPAT5)
4. Cytidine triphosphate + PA(i-12:0/a-13:0) => Pyrophosphate + CDP-DG(i-12:0/a-13:0); catalyst: Phosphatidate cytidylyltransferase 2 (CDS2)
5. CDP-DG(i-12:0/a-13:0) + Glycerol 3-phosphate => PGP(i-12:0/a-13:0) + Cytidine monophosphate; catalyst: CDP-diacylglycerol--glycerol-3-phosphate 3-phosphatidyltransferase, mitochondrial (PGS1)

References:
PMID 16678169, PMID 21173190, PMID 22409430, PMID 16460752, PMID 24549054, PMID 7772607, PMID 14702039, PMID 17974005